43995.0 (lanl/friendlyNets): Starch and sucrose metabolism
Organism: Johnsonella ignava
6 reactions and 6 genes.
The model file names no subsystems; reactions are grouped by the subsystem or pathway that their identifiers have in BiGG, VMH, KEGG or MetaCyc, so a group may be only a fragment of its pathway.

1. ATP:alpha-D-glucose-1-phosphate adenylyltransferase (rxn00695_c0), EC 2.7.7.27
   ATP + Glucose-1-phosphate -> ADPglucose + PPi  (cytosol)
   Genes: EHI55672.1 or EHI55673.1

2. Maltose:phosphate 1-beta-D-glucosyltransferase (rxn01132_c0), EC 2.4.1.8
   Phosphate + Maltose <-> beta-D-Glucose 1-phosphate + D-Glucose  (cytosol)
   Genes: EHI56264.1

3. Amylomaltase (maltotetraose) (rxn08127_c0), EC 2.4.1.25, 2.4.1.8, 3.2.1.20
   Maltose + Maltotetraose <-> D-Glucose + Maltopentaose  (cytosol)
   Genes: EHI56387.1 or EHI55501.1

4. Amylomaltase (maltopentaose) (rxn08128_c0), EC 2.4.1.25, 2.4.1.8, 3.2.1.20
   Maltose + Maltopentaose <-> Maltohexaose + D-Glucose  (cytosol)
   Genes: EHI56387.1 or EHI55501.1

5. Amylomaltase (maltotriose) (rxn08126_c0), EC 2.4.1.25, 2.4.1.8, 3.2.1.20
   Amylotriose + Maltose <-> D-Glucose + Maltotetraose  (cytosol)
   Genes: EHI56387.1 or EHI55501.1

6. CTP:alpha-D-glucose-1-phosphate cytidylyltransferase (rxn00702_c0), EC 2.7.7.33
   CTP + Glucose-1-phosphate -> PPi + CDP-glucose  (cytosol)
   Genes: EHI56728.1